Chlorocyclohexane and chlorobenzene degradation in Listeria monocytogenes serotype 1/2a str. 08-6997
Subsystem of 1196184.3 (emmamglass/PATHGENN), a genome-scale metabolic model of Listeria monocytogenes serotype 1/2a str. 08-6997. It holds 9 reactions and 6 genes.
The model file names no subsystems; reactions are grouped by the subsystem or pathway that their identifiers have in BiGG, VMH, KEGG or MetaCyc, so a group may be only a fragment of its pathway.
The model names genes by KEGG entries, such as lmn:LM5578_0721. These are probably homologs, not this organism's own genes.

reaction | equation | compartment | EC | gene rule | PMID
rxn03706 | 4-Chlorocatechol + O2 => 5-Chloro-2-hydroxymuconic semialdehyde + H+ | cytosol | 1.13.11.2 | lmn:LM5578_0721 | -
26DICHDIOX-RXN | 2,6-Dichlorohydroquinone + H2O + O2 <=> Cl- + 2-Chloromaleylacetate + 2 H+ | cytosol | 1.13.11.- | pig:EGT29_02090 | -
3-chlorocatechol:oxygen 1,2-oxidoreductase (decyclizing) | 3-Chlorocatechol + O2 => 3-Chloro-2-hydroxymuconic semialdehyde + H+ | cytosol | 1.13.11.39 | pnp:IJ22_06970 | -
4-carboxymethylenebut-2-en-4-olide lactonohydrolase | trans-4-Carboxymethylenebut-2-en-4-olide + H2O <=> Maleylacetate + H+ | cytosol | 3.1.1.45 | chiz:HQ393_15120 or llu:AKJ09_01258 | -
4-Carboxymethylenebut-2-en-4-olide lactonohydrolase | 4-Carboxymethylenebut-2-en-4-olide + H2O <=> H+ + Maleylacetate | cytosol | 3.1.1.45 | chiz:HQ393_15120 or llu:AKJ09_01258 | -
4-carboxymethylenebut-2-en-4-olide lactonohydrolase | 2,5-Dichloro-carboxymethylenebut-2-en-4-olide + H2O => 2,5-Dichloro-4-oxohex-2-enedioate + H+ | cytosol | 3.1.1.45 | chiz:HQ393_15120 or llu:AKJ09_01258 | -
2,3,5-trichlorodienelactone lactonohydrolase | 2,3,5-Trichlorodienelactone + H2O => 2,3,5-Trichloromaleylacetate + H+ | cytosol | 3.1.1.45 | chiz:HQ393_15120 or llu:AKJ09_01258 | -
Protoanemonin lactonohydrolase | Protoanemonin + H2O <=> cis-Acetylacrylate + H+ | cytosol | 3.1.1.45 | chiz:HQ393_15120 or llu:AKJ09_01258 | -
rxn03560 | O2 + Quinol => 4-Hydroxymuconic semialdehyde + H+ | cytosol | 1.13.11.-, 1.13.11.66 | sphm:G432_21695 | -

Genes: lmn:LM5578_0721, pig:EGT29_02090, pnp:IJ22_06970, chiz:HQ393_15120, llu:AKJ09_01258, sphm:G432_21695